2024225.0 (lanl/friendlyNets): Arginine and proline metabolism
Organism: Prevotella sp. P5-108
10 reactions and 9 genes.
The model file names no subsystems; reactions are grouped by the subsystem or pathway that their identifiers have in BiGG, VMH, KEGG or MetaCyc, so a group may be only a fragment of its pathway.

reaction | equation | compartment | EC | gene rule | PMID
Acetyl-CoA:L-glutamate N-acetyltransferase | Acetyl-CoA + L-Glutamate → N-Acetyl-L-glutamate + CoA + H+ | cytosol | 2.3.1.1 | WP_094386719.1 | -
carbamoyl-phosphate:N2-succinyl-L-ornithine carbamoyltransferase | Carbamoylphosphate + N2-Succinyl-L-ornithine + H+ → N-Succinyl-L-citrulline + Phosphate | cytosol | 2.1.3.11 | WP_094386918.1 | -
L-arginine carboxy-lyase (agmatine-forming) | L-Arginine + H+ → Agmatine + CO2 | cytosol | 4.1.1.19 | WP_094387030.1 | -
Agmatine iminohydrolase | H2O + Agmatine → NH3 + N-Carbamoylputrescine | cytosol | 3.5.3.12 | WP_094466468.1 | -
N-Carbamoylputrescine amidohydrolase | N-Carbamoylputrescine + H2O + 2 H+ → Putrescine + CO2 + NH3 | cytosol | 3.5.1.53 | WP_022309896.1 | -
carboxyspermidine:NADP+ oxidoreductase | NADPH + H+ + Putrescine + L-Aspartate4-semialdehyde ⇌ H2O + NADP + (2S)-2-amino-5-[(3-aminopropyl)amino]pentanoate | cytosol | 1.5.1.-, 1.5.1.43 | WP_094386278.1 | -
carboxyspermidine carboxy-lyase (spermidine-forming) | (2S)-2-amino-5-[(3-aminopropyl)amino]pentanoate + H+ → Spermidine + CO2 | cytosol | 4.1.1.-, 4.1.1.96 | WP_094466506.1 | -
L-Arginine amidinohydrolase | H2O + L-Arginine → Ornithine + Urea | cytosol | 3.5.3.1 | WP_094466287.1 | -
N-acetyl-L-glutamate-5-semialdehyde:NADP+ 5-oxidoreductase (phosphrylating) | n-acetylglutamyl-phosphate + NADPH + H+ → 2-Acetamido-5-oxopentanoate + NADP + Phosphate | cytosol | 1.2.1.38 | WP_094466933.1 | -
L-glutamate 5-semialdehyde dehydratase (spontaneous) | L-Glutamate5-semialdehyde → 1-Pyrroline-5-carboxylate + H2O + H+ | cytosol | - | - | -